1655.52 (emmamglass/Bacterial_Pathogens_GENRE_Database): Glycerolipid metabolism
Organism: Actinomyces naeslundii
9 reactions and 19 genes.
The model file names no subsystems; reactions are grouped by the subsystem or pathway that their identifiers have in BiGG, VMH, KEGG or MetaCyc, so a group may be only a fragment of its pathway.
The model names genes by KEGG entries, such as ane:AN27039_1034. These are probably homologs, not this organism's own genes.

1. Digalactosyl-diacylglycerol galactohydrolase (rxn15469_c), EC 3.2.1.22
   2,3-Di-O-acyl-1-O-(6-O-alpha-D-galactosyl-beta-D-galactosyl)-D- glycerol + H2O ⇌ MGDG + alpha-D-Galactose  (cytosol)
   Genes: ane:AN27039_1034

2. Monoacylglycerol Acylhydrolase (rxn15667_c), EC 3.1.1.23, 3.1.1.79
   Glyceride + H2O ⇌ Carboxylic acid + H+ + Glycerol  (cytosol)
   Genes: sok:D0B54_21455 or nsl:BOX37_08140

3. ATP:glycerol 3-phosphotransferase (rxn00615_c), EC 2.7.1.30
   ATP + Glycerol ⇌ ADP + H+ + Glycerol-3-phosphate  (cytosol)
   Genes: ane:AN27039_0389

4. Sn-Glycerol-3-Phosphate Phosphohydrolase (rxn00610_c), EC 3.1.3.21
   Glycerol-3-phosphate + H2O → Glycerol + Phosphate  (cytosol)
   Genes: avu:BK816_05510 or jte:ASJ30_01335 or ane:AN27039_2385

5. acyl-CoA:sn-glycerol-3-phosphate 1-O-acyltransferase (rxn05901_c), EC 2.3.1.15
   H+ + Glycerol-3-phosphate + Acyl-CoA ⇌ CoA + 1-Acyl-sn-glycerol 3-phosphate  (cytosol)
   Genes: syh:Syncc8109_2187

6. Acyl-Coa:1-Acyl-Sn-Glycerol-3-Phosphate 2-O-Acyltransferase (rxn06140_c), EC 2.3.1.51
   CoA + 2 H+ + 1,2-diacyl-sn-glycerol 3-phosphate ⇌ 1-Acyl-sn-glycerol 3-phosphate + Acyl-CoA  (cytosol)
   Genes: ane:AN27039_2885 or ane:AN27039_2338 or avc:NCTC10951_00396

7. Phosphatidylglycerol:Membrane-Derived-Oligosaccharide-D-Glucose Glycerophosphotransferase (rxn06850_c), EC 2.7.8.20
   Diglucosyl-diacylglycerol + Phosphatidylglycerol ⇌ Glycerophosphoglycoglycerolipid + 1,2-Diacyl-sn-glycerol  (cytosol)
   Genes: orn:DV701_17895

8. UDPglucose:1,2-diacylglycerol 3-D-glucosyltransferase (rxn06219_c), EC 2.4.1.157, 2.4.1.336
   1,2-Diacyl-sn-glycerol + UDP-glucose ⇌ Glcbeta1->3acyl2Gro + UDP  (cytosol)
   Genes: aos:AXE84_09720 or satk:SA2016_1001 or ane:AN27039_2321

9. ATP:1,2-diacylglycerol 3-phosphotransferase (rxn06139_c), EC 2.7.1.107
   ATP + 1,2-Diacyl-sn-glycerol ⇌ ADP + H+ + 1,2-diacyl-sn-glycerol 3-phosphate  (cytosol)
   Genes: aos:AXE84_03835 or aos:AXE84_04645 or ane:AN27039_2665 or ane:AN27039_0928